One subsystem of Path2Models BMID000000142554, a genome-scale metabolic model of Chroococcidiopsis thermalis PCC 7203: 8 reactions and 9 genes.
The model assigns no subsystems; reactions are grouped by the KEGG pathway of their KEGG reaction, so a group may be only a fragment of its pathway. Arrows are two-way because the pipeline did not curate directions.

1. (S)-3-Hydroxybutanoyl-CoA:NAD+ oxidoreductase, EC 1.1.1.157, 1.1.1.211, 1.1.1.35
   H(+) + NADH(2-) + acetoacetyl-CoA(4-) ⇌ (S)-3-hydroxybutanoyl-CoA(4-) + NAD(+)  (intracellular)
   Genes: Chro_2913

2. Indole-3-acetamide amidohydrolase, EC 3.5.1.4
   H2O + indole-3-acetamide ⇌ NH4(+) + indole-3-acetate  (intracellular)
   Genes: Chro_1218 or Chro_1990

3. 5-Hydroxykynurenamine:oxygen oxidoreductase(deaminating)(flavin-containing), EC 1.4.3.4
   H2O + 5-hydroxykynurenamine + dioxygen ⇌ NH4(+) + H2O + hydrogen peroxide + quinoline-4,6-diol  (intracellular)
   Genes: Chro_0634 or Chro_0672 or Chro_2389 or Chro_4351

4. 3-Hydroxykynurenamine:oxygen oxidoreductase(deaminating)(flavin-containing), EC 1.4.3.4
   dioxygen + 3-Hydroxykynurenamine ⇌ NH4(+) + hydrogen peroxide + quinoline-4,8-diol  (intracellular)
   Genes: Chro_0634 or Chro_0672 or Chro_2389 or Chro_4351

5. 5-Hydroxytryptamine:oxygen oxidoreductase(deaminating)(flavin-containing), EC 1.4.3.21, 1.4.3.22, 1.4.3.4
   H(+) + H2O + serotonin + dioxygen ⇌ H(+) + (5-hydroxyindol-3-yl)acetaldehyde + NH4(+) + hydrogen peroxide  (intracellular)
   Genes: Chro_0634 or Chro_0672 or Chro_2389 or Chro_4351

6. Tryptamine:oxygen oxidoreductase(deaminating), EC 1.4.3.21, 1.4.3.22, 1.4.3.4
   H(+) + H2O + dioxygen + tryptaminium ⇌ H(+) + NH4(+) + hydrogen peroxide + indole-3-acetaldehyde  (intracellular)
   Genes: Chro_0634 or Chro_0672 or Chro_2389 or Chro_4351

7. R02670, EC 1.11.1.21, 1.11.1.6
   2 H(+) + 2 hydrogen peroxide + 2 superoxide + Cinnavalininate ⇌ 2 3-hydroxyanthranilate + 4 dioxygen  (intracellular)
   Genes: Chro_4243

8. L-tryptophan:oxygen 2,3-oxidoreductase (decyclizing), EC 1.13.11.11, 1.13.11.52
   dioxygen + L-tryptophan zwitterion ⇌ N-formyl-L-kynurenine zwitterion  (intracellular)
   Genes: Chro_1533

Subsystem: Tryptophan metabolism